One subsystem of Gut microbiome atlas model msp_1081, a genome-scale metabolic model of Fusobacterium gonidiaformans (metagenomic species pangenome msp_1081): 17 reactions.
The model file names no subsystems; reactions are grouped by the subsystem or pathway that their identifiers have in BiGG, VMH, KEGG or MetaCyc, so a group may be only a fragment of its pathway.

- UDP-glucose <-> UDP-galactose in the cytosol. UDPglucose 4-epimerase (EC 5.1.3.2), no gene assigned.
- UDP-glucose + D-Galactose 1-phosphate <-> UDP-galactose + Glucose-1-phosphate in the cytosol. UDPglucose:alpha-D-galactose-1-phosphate uridylyltransferase (EC 2.7.7.12), no gene assigned.
- H2O + Galactosylglycerol -> Glycerol + Galactose in the cytosol. Galactosylglycerol galactohydrolase (EC 3.2.1.22), no gene assigned.
- ATP + Galactose -> ADP + D-Galactose 1-phosphate in the cytosol. ATP:D-galactose 1-phosphotransferase (EC 2.7.1.6), no gene assigned.
- H2O + Galactinol -> Galactose + L-Inositol in the cytosol. 1-alpha-D-Galactosyl-myo-inositol galactohydrolase (EC 3.2.1.22), no gene assigned.
- H2O + Epimelibiose -> Galactose + D-Mannose in the cytosol. Epimelibiose galactohydrolase (EC 3.2.1.22), no gene assigned.
- H2O + Melibiitol -> Galactose + Sorbitol in the cytosol. Melibiitol galactohydrolase (EC 3.2.1.22), no gene assigned.
- D-Galactonate -> H2O + 2-Dehydro-3-deoxy-D-galactonate in the cytosol. D-Galactonate hydro-lyase (EC 4.2.1.6), no gene assigned.
- ATP + D-Tagatose 6-phosphate -> ADP + D-Tagatose 1,6-biphosphate in the cytosol. ATP:D-tagatose-6-phosphate 1-phosphotransferase (EC 2.7.1.11, 2.7.1.144, 2.7.1.145, 2.7.1.56), no gene assigned.
- ITP + D-Tagatose 6-phosphate <-> IDP + D-Tagatose 1,6-biphosphate in the cytosol. ITP:D-Tagatose 6-phosphate 1-phosphotransferase (EC 2.7.1.11), no gene assigned.
- CTP + D-Tagatose 6-phosphate -> CDP + D-Tagatose 1,6-biphosphate in the cytosol. CTP:D-Tagatose 6-phosphate 1-phosphotransferase (EC 2.7.1.11), no gene assigned.
- UTP + D-Tagatose 6-phosphate -> UDP + D-Tagatose 1,6-biphosphate in the cytosol. UTP:D-Tagatose 6-phosphate 1-phosphotransferase (EC 2.7.1.11), no gene assigned.
- H2O + Lactose-6-phosphate -> beta-D-Glucose + 6-Phospho-D-galactose in the cytosol. Lactose 6-phosphate 6-phosphogalactohydrolase (EC 3.2.1.85), no gene assigned.
- H2O + Stachyose -> Galactose + Melitose in the cytosol. a-galactosidase (stachyose) (EC 3.2.1.22), no gene assigned.
- H2O + Melitose -> Sucrose + Galactose in the cytosol. Raffinose galactohydrolase (EC 3.2.1.22), no gene assigned.
- H2O + Manninotriose -> Galactose + Melibiose in the cytosol. rxn03838 (EC 3.2.1.22), no gene assigned.
- H2O + Melibiose -> D-Glucose + Galactose in the cytosol. alpha-D-Glucoside glucohydrolase (EC 3.2.1.20, 3.2.1.22), no gene assigned.

Subsystem: Galactose metabolism